One subsystem of Penicillium chrysogenum genome-scale model (SysBioChalmers/RAVEN), a genome-scale metabolic model of Penicillium chrysogenum: 116 reactions and 9 genes.

1. long-chain-fatty-acid--CoA ligase 2, EC 6.2.1.3
   ATP + CoA + stearate → AMP + diphosphate + stearoyl-CoA  (peroxisome)
   Genes: Pc20g10840 or Pc22g16410
   Evidence: PMID 1327953, 8476289
   Note: manually resonstructed beta oxidation. VLFAs are oxidized in peroxisome and shorter in mitochondria. It is not know where this actually happens, and it differs between different fungi

2. long-chain-fatty-acid--CoA ligase 2, EC 6.2.1.3
   ATP + CoA + icosanoate → AMP + diphosphate + icosanoyl-CoA  (peroxisome)
   Genes: Pc20g10840 or Pc22g16410
   Evidence: PMID 1327953, 8476289
   Note: manually resonstructed beta oxidation. VLFAs are oxidized in peroxisome and shorter in mitochondria. It is not know where this actually happens, and it differs between different fungi

3. long-chain-fatty-acid--CoA ligase 2, EC 6.2.1.3
   ATP + CoA + heptadecanoate → AMP + diphosphate + heptadecanoyl-CoA  (peroxisome)
   Genes: Pc20g10840 or Pc22g16410
   Evidence: PMID 1327953, 8476289
   Note: manually resonstructed beta oxidation. VLFAs are oxidized in peroxisome and shorter in mitochondria. It is not know where this actually happens, and it differs between different fungi

4. long-chain-fatty-acid--CoA ligase 2, EC 6.2.1.3
   ATP + CoA + palmitate → AMP + diphosphate + palmitoyl-CoA  (peroxisome)
   Genes: Pc20g10840 or Pc22g16410
   Evidence: PMID 1327953, 8476289
   Note: manually resonstructed beta oxidation. VLFAs are oxidized in peroxisome and shorter in mitochondria. It is not know where this actually happens, and it differs between different fungi

5. long-chain-fatty-acid--CoA ligase 2, EC 6.2.1.3
   ATP + CoA + pentadecanoate → AMP + diphosphate + pentadecanoyl-CoA  (peroxisome)
   Genes: Pc20g10840 or Pc22g16410
   Evidence: PMID 1327953, 8476289
   Note: manually resonstructed beta oxidation. VLFAs are oxidized in peroxisome and shorter in mitochondria. It is not know where this actually happens, and it differs between different fungi

6. long-chain-fatty-acid--CoA ligase 2, EC 6.2.1.3
   ATP + CoA + myristate → AMP + diphosphate + myristoyl-CoA  (peroxisome)
   Genes: Pc20g10840 or Pc22g16410
   Evidence: PMID 1327953, 8476289
   Note: manually resonstructed beta oxidation. VLFAs are oxidized in peroxisome and shorter in mitochondria. It is not know where this actually happens, and it differs between different fungi

7. long-chain-fatty-acid--CoA ligase 2, EC 6.2.1.3
   ATP + CoA + laurate → AMP + diphosphate + lauroyl-CoA  (peroxisome)
   Genes: Pc20g10840 or Pc22g16410
   Evidence: PMID 1327953, 8476289
   Note: manually resonstructed beta oxidation. VLFAs are oxidized in peroxisome and shorter in mitochondria. It is not know where this actually happens, and it differs between different fungi

8. long-chain-fatty-acid--CoA ligase 2, EC 6.2.1.3
   ATP + CoA + decanoate → AMP + decanoyl-CoA + diphosphate  (peroxisome)
   Genes: Pc20g10840 or Pc22g16410
   Evidence: PMID 1327953, 8476289
   Note: manually resonstructed beta oxidation. VLFAs are oxidized in peroxisome and shorter in mitochondria. It is not know where this actually happens, and it differs between different fungi

9. long-chain-fatty-acid--CoA ligase 2, EC 6.2.1.3
   ATP + CoA + octanoate → AMP + diphosphate + octanoyl-CoA  (peroxisome)
   Genes: Pc20g10840 or Pc22g16410
   Evidence: PMID 1327953, 8476289
   Note: manually resonstructed beta oxidation. VLFAs are oxidized in peroxisome and shorter in mitochondria. It is not know where this actually happens, and it differs between different fungi

10. carnitine O-acetyltransferase, EC 2.3.1.7
   carnitine + heptanoyl-CoA ⇌ CoA + heptanoylcarnitine  (mitochondria)
   Genes: Pc20g15010
   Note: manually reconstructed FA metabolism

11. carnitine O-acetyltransferase, EC 2.3.1.7
   carnitine + nonanoyl-CoA ⇌ CoA + nonanoylcarnitine  (mitochondria)
   Genes: Pc20g15010
   Note: manually reconstructed FA metabolism

12. carnitine O-acetyltransferase, EC 2.3.1.7
   butyryl-CoA + carnitine ⇌ butyrylcarnitine + CoA  (mitochondria)
   Genes: Pc20g15010
   Note: manually reconstructed FA metabolism

13. carnitine O-acetyltransferase, EC 2.3.1.7
   carnitine + undecanoyl-CoA ⇌ CoA + undecanoylcarnitine  (mitochondria)
   Genes: Pc20g15010
   Note: manually reconstructed FA metabolism

14. carnitine O-acetyltransferase, EC 2.3.1.7
   carnitine + tridecanoyl-CoA ⇌ CoA + tridecanoylcarnitine  (mitochondria)
   Genes: Pc20g15010
   Note: manually reconstructed FA metabolism

15. carnitine O-acetyltransferase, EC 2.3.1.7
   carnitine + pentadecanoyl-CoA ⇌ CoA + pentadecanoylcarnitine  (mitochondria)
   Genes: Pc20g15010
   Note: manually reconstructed FA metabolism

16. carnitine O-acetyltransferase, EC 2.3.1.7
   carnitine + heptadecanoyl-CoA ⇌ CoA + heptadecanoylcarnitine  (mitochondria)
   Genes: Pc20g15010
   Note: manually reconstructed FA metabolism

17. carnitine O-acetyltransferase, EC 2.3.1.7
   carnitine + hexanoyl-CoA ⇌ CoA + hexanoylcarnitine  (mitochondria)
   Genes: Pc20g15010
   Note: manually reconstructed FA metabolism

18. carnitine O-acetyltransferase, EC 2.3.1.7
   carnitine + octanoyl-CoA ⇌ CoA + octanoylcarnitine  (mitochondria)
   Genes: Pc20g15010
   Note: manually reconstructed FA metabolism

19. carnitine O-acetyltransferase, EC 2.3.1.7
   carnitine + decanoyl-CoA ⇌ CoA + decanoylcarnitine  (mitochondria)
   Genes: Pc20g15010
   Note: manually reconstructed FA metabolism

20. carnitine O-acetyltransferase, EC 2.3.1.7
   carnitine + lauroyl-CoA ⇌ CoA + lauroylcarnitine  (mitochondria)
   Genes: Pc20g15010
   Note: manually reconstructed FA metabolism

21. carnitine O-acetyltransferase, EC 2.3.1.7
   carnitine + myristoyl-CoA ⇌ CoA + myristoylcarnitine  (mitochondria)
   Genes: Pc20g15010
   Note: manually reconstructed FA metabolism

22. carnitine O-acetyltransferase, EC 2.3.1.7
   carnitine + palmitoyl-CoA ⇌ CoA + palmitoylcarnitine  (mitochondria)
   Genes: Pc20g15010
   Note: manually reconstructed FA metabolism

23. carnitine O-acetyltransferase, EC 2.3.1.7
   carnitine + stearoyl-CoA ⇌ CoA + stearoylcarnitine  (mitochondria)
   Genes: Pc20g15010
   Note: manually reconstructed FA metabolism

24. carnitine O-acetyltransferase, EC 2.3.1.7
   carnitine + icosanoyl-CoA ⇌ CoA + icosanoylcarnitine  (mitochondria)
   Genes: Pc20g15010
   Note: manually reconstructed FA metabolism

25. carnitine O-acetyltransferase, EC 2.3.1.7
   carnitine + propionyl-CoA ⇌ CoA + propionylcarnitine  (cytosol)
   Genes: Pc13g13280
   Note: manually reconstructed FA metabolism

26. carnitine O-acetyltransferase, EC 2.3.1.7
   carnitine + pentanoyl-CoA ⇌ CoA + pentanoylcarnitine  (mitochondria)
   Genes: Pc20g15010
   Note: manually reconstructed FA metabolism

27. carnitine O-acetyltransferase, EC 2.3.1.7
   carnitine + propionyl-CoA ⇌ CoA + propionylcarnitine  (mitochondria)
   Genes: Pc20g15010
   Note: manually reconstructed FA metabolism

28. acetyl-CoA:carnitine O-acetyltransferase, EC 2.3.1.7
   acetyl-CoA + carnitine ⇌ acetylcarnitine + CoA  (peroxisome)
   Evidence: PMID 8416972, 19271269
   KEGG R02396
   Note: be sure that the carnitine transport system is available in the peroxisome

29. O-acetylcarnitine mitochondrial membrane transport, EC 2.3.1.7
   acetyl-CoA + carnitine ⇌ acetylcarnitine + CoA  (mitochondria)
   Genes: Pc20g15010
   Evidence: PMID 16253533, 19271269
   KEGG R02396

30. acyl-ACP-hydrolase, EC 3.1.2.14
   H2O + hexadecenoyl-[acp] → acyl-carrier protein + hexadecenoate  (cytosol)
   Genes: Pc14g00740 or Pc21g10870
   Note: Reactions from A. niger to expand substrate specificity. The genes associated are acyl-transferases (or Fatty acid synthase beta subunit). Not sure they have hydrolase activity. Originally no genes in A. niger but in A. oryzae

31. acetyl coenzyme A-acyl-carrier-protein transacylase, EC 2.3.1.38
   acetyl-CoA + acyl-carrier protein → acetyl-[acp] + CoA  (cytosol)
   Genes: Pc14g00740
   Evidence: PMID 1368054, 9421924, 17379148
   Note: manually reconstructed FA metabolism. Gene for FA synthase beta unit

32. [ACP]acetyltransferase, EC 2.3.1.38
   acyl-carrier protein + butyryl-CoA ⇌ butyryl-[acp] + CoA  (cytosol)
   Genes: Pc14g00740
   Evidence: PMID 1368054, 9421924, 17379148
   Note: manually reconstructed FA metabolism. Gene for FA synthase beta unit

33. acyl-ACP-hydrolase, EC 3.1.2.14
   butyryl-[acp] + H2O → acyl-carrier protein + butyrate  (cytosol)
   Genes: Pc14g00740 or Pc21g10870
   Evidence: PMID 1706706, 1956290
   Note: Reactions from A. niger to expand substrate specificity. The genes associated are acyl-transferases (or Fatty acid synthase beta subunit). Not sure they have hydrolase activity. Originally no genes in A. niger but in A. oryzae

34. [ACP]acetyltransferase, EC 2.3.1.38
   acyl-carrier protein + heptanoyl-CoA ⇌ CoA + heptanoyl-[acp]  (cytosol)
   Genes: Pc14g00740
   Note: manually reconstructed FA metabolism. Gene for FA synthase beta unit

35. acyl-ACP-hydrolase, EC 3.1.2.14
   H2O + heptanoyl-[acp] → acyl-carrier protein + heptanoate  (cytosol)
   Genes: Pc14g00740 or Pc21g10870
   Note: Reactions from A. niger to expand substrate specificity. The genes associated are acyl-transferases (or Fatty acid synthase beta subunit). Not sure they have hydrolase activity. Originally no genes in A. niger but in A. oryzae

36. [ACP]acetyltransferase, EC 2.3.1.38
   acyl-carrier protein + nonanoyl-CoA ⇌ CoA + nonanoyl-[acp]  (cytosol)
   Genes: Pc14g00740
   Note: manually reconstructed FA metabolism. Gene for FA synthase beta unit

37. acyl-ACP-hydrolase, EC 3.1.2.14
   H2O + nonanoyl-[acp] → acyl-carrier protein + nonanoate  (cytosol)
   Genes: Pc14g00740 or Pc21g10870
   Note: Reactions from A. niger to expand substrate specificity. The genes associated are acyl-transferases (or Fatty acid synthase beta subunit). Not sure they have hydrolase activity. Originally no genes in A. niger but in A. oryzae

38. [ACP]acetyltransferase, EC 2.3.1.38
   acyl-carrier protein + undecanoyl-CoA ⇌ CoA + undecanoyl-[acp]  (cytosol)
   Genes: Pc14g00740
   Note: manually reconstructed FA metabolism. Gene for FA synthase beta unit

39. acyl-ACP-hydrolase, EC 3.1.2.14
   H2O + undecanoyl-[acp] → acyl-carrier protein + undecanoate  (cytosol)
   Genes: Pc14g00740 or Pc21g10870
   Note: Reactions from A. niger to expand substrate specificity. The genes associated are acyl-transferases (or Fatty acid synthase beta subunit). Not sure they have hydrolase activity. Originally no genes in A. niger but in A. oryzae

40. [ACP]acetyltransferase, EC 2.3.1.38
   acyl-carrier protein + tridecanoyl-CoA ⇌ CoA + tridecanoyl-[acp]  (cytosol)
   Genes: Pc14g00740
   Note: manually reconstructed FA metabolism. Gene for FA synthase beta unit

41. acyl-ACP-hydrolase, EC 3.1.2.14
   H2O + tridecanoyl-[acp] → acyl-carrier protein + tridecanoate  (cytosol)
   Genes: Pc14g00740 or Pc21g10870
   Note: Reactions from A. niger to expand substrate specificity. The genes associated are acyl-transferases (or Fatty acid synthase beta subunit). Not sure they have hydrolase activity. Originally no genes in A. niger but in A. oryzae

42. [ACP]acetyltransferase, EC 2.3.1.38
   acyl-carrier protein + pentadecanoyl-CoA ⇌ CoA + pentadecanoyl-[acp]  (cytosol)
   Genes: Pc14g00740
   Note: manually reconstructed FA metabolism. Gene for FA synthase beta unit

43. acyl-ACP-hydrolase, EC 3.1.2.14
   H2O + pentadecanoyl-[acp] → acyl-carrier protein + pentadecanoate  (cytosol)
   Genes: Pc14g00740 or Pc21g10870
   Note: Reactions from A. niger to expand substrate specificity. The genes associated are acyl-transferases (or Fatty acid synthase beta subunit). Not sure they have hydrolase activity. Originally no genes in A. niger but in A. oryzae

44. [ACP]acetyltransferase, EC 2.3.1.38
   acyl-carrier protein + heptadecanoyl-CoA ⇌ CoA + heptadecanoyl-[acp]  (cytosol)
   Genes: Pc14g00740
   Note: manually reconstructed FA metabolism. Gene for FA synthase beta unit

45. acyl-ACP-hydrolase, EC 3.1.2.14
   H2O + heptadecanoyl-[acp] → acyl-carrier protein + heptadecanoate  (cytosol)
   Genes: Pc14g00740 or Pc21g10870
   Note: Reactions from A. niger to expand substrate specificity. The genes associated are acyl-transferases (or Fatty acid synthase beta subunit). Not sure they have hydrolase activity. Originally no genes in A. niger but in A. oryzae

46. [ACP]acetyltransferase, EC 2.3.1.38
   acyl-carrier protein + hexanoyl-CoA ⇌ CoA + hexanoyl-[acp]  (cytosol)
   Genes: Pc14g00740
   Note: manually reconstructed FA metabolism. Gene for FA synthase beta unit

47. acyl-ACP-hydrolase, EC 3.1.2.14
   H2O + hexanoyl-[acp] → acyl-carrier protein + hexanoate  (cytosol)
   Genes: Pc14g00740 or Pc21g10870
   Note: Reactions from A. niger to expand substrate specificity. The genes associated are acyl-transferases (or Fatty acid synthase beta subunit). Not sure they have hydrolase activity. Originally no genes in A. niger but in A. oryzae

48. malonyl CoA-acyl carrier protein transacylase, EC 2.3.1.39
   acyl-carrier protein + malonyl-CoA ⇌ CoA + malonyl-[acp]  (cytosol)
   Genes: Pc21g10870
   Evidence: PMID 1368054, 9421924, 17379148
   Note: FA metabolism was rewritten due to difficulties in merging the template models. Genes are still from template models

49. [ACP]acetyltransferase, EC 2.3.1.38
   acyl-carrier protein + octanoyl-CoA ⇌ CoA + octanoyl-[acp]  (cytosol)
   Genes: Pc14g00740
   Note: manually reconstructed FA metabolism. Gene for FA synthase beta unit

50. acyl-ACP-hydrolase, EC 3.1.2.14
   H2O + octanoyl-[acp] → acyl-carrier protein + octanoate  (cytosol)
   Genes: Pc14g00740 or Pc21g10870
   Note: Reactions from A. niger to expand substrate specificity. The genes associated are acyl-transferases (or Fatty acid synthase beta subunit). Not sure they have hydrolase activity. Originally no genes in A. niger but in A. oryzae

51. [ACP]acetyltransferase, EC 2.3.1.38
   acyl-carrier protein + decanoyl-CoA ⇌ CoA + decanoyl-[acp]  (cytosol)
   Genes: Pc14g00740
   Note: manually reconstructed FA metabolism. Gene for FA synthase beta unit

52. acyl-ACP-hydrolase, EC 3.1.2.14
   decanoyl-[acp] + H2O → acyl-carrier protein + decanoate  (cytosol)
   Genes: Pc14g00740 or Pc21g10870
   Note: Reactions from A. niger to expand substrate specificity. The genes associated are acyl-transferases (or Fatty acid synthase beta subunit). Not sure they have hydrolase activity. Originally no genes in A. niger but in A. oryzae

53. [ACP]acetyltransferase, EC 2.3.1.38
   acyl-carrier protein + lauroyl-CoA ⇌ CoA + lauroyl-[acp]  (cytosol)
   Genes: Pc14g00740
   Note: manually reconstructed FA metabolism. Gene for FA synthase beta unit

54. acyl-ACP-hydrolase, EC 3.1.2.14
   H2O + lauroyl-[acp] → acyl-carrier protein + laurate  (cytosol)
   Genes: Pc14g00740 or Pc21g10870
   Note: Reactions from A. niger to expand substrate specificity. The genes associated are acyl-transferases (or Fatty acid synthase beta subunit). Not sure they have hydrolase activity. Originally no genes in A. niger but in A. oryzae

55. [ACP]acetyltransferase, EC 2.3.1.38
   acyl-carrier protein + myristoyl-CoA ⇌ CoA + myristoyl-[acp]  (cytosol)
   Genes: Pc14g00740
   Note: manually reconstructed FA metabolism. Gene for FA synthase beta unit

56. acyl-ACP-hydrolase, EC 3.1.2.14
   H2O + myristoyl-[acp] → acyl-carrier protein + myristate  (cytosol)
   Genes: Pc14g00740 or Pc21g10870
   Note: Reactions from A. niger to expand substrate specificity. The genes associated are acyl-transferases (or Fatty acid synthase beta subunit). Not sure they have hydrolase activity. Originally no genes in A. niger but in A. oryzae

57. [ACP]acetyltransferase, EC 2.3.1.38
   acyl-carrier protein + palmitoyl-CoA ⇌ CoA + palmitoyl-[acp]  (cytosol)
   Genes: Pc14g00740
   Note: manually reconstructed FA metabolism. Gene for FA synthase beta unit

58. acyl-ACP-hydrolase, EC 3.1.2.14
   H2O + palmitoyl-[acp] → acyl-carrier protein + palmitate  (cytosol)
   Genes: Pc14g00740 or Pc21g10870
   Note: Reactions from A. niger to expand substrate specificity. The genes associated are acyl-transferases (or Fatty acid synthase beta subunit). Not sure they have hydrolase activity. Originally no genes in A. niger but in A. oryzae

59. [ACP]acetyltransferase, EC 2.3.1.38
   acyl-carrier protein + stearoyl-CoA ⇌ CoA + stearoyl-[acp]  (cytosol)
   Genes: Pc14g00740
   Note: manually reconstructed FA metabolism. Gene for FA synthase beta unit

60. acyl-ACP-hydrolase, EC 3.1.2.14
   H2O + stearoyl-[acp] → acyl-carrier protein + stearate  (cytosol)
   Genes: Pc14g00740 or Pc21g10870
   Note: Reactions from A. niger to expand substrate specificity. The genes associated are acyl-transferases (or Fatty acid synthase beta subunit). Not sure they have hydrolase activity. Originally no genes in A. niger but in A. oryzae

61. [ACP]acetyltransferase, EC 2.3.1.38
   acyl-carrier protein + icosanoyl-CoA ⇌ CoA + icosanoyl-[acp]  (cytosol)
   Genes: Pc14g00740
   Note: manually reconstructed FA metabolism. Gene for FA synthase beta unit

62. acyl-ACP-hydrolase, EC 3.1.2.14
   H2O + icosanoyl-[acp] → acyl-carrier protein + icosanoate  (cytosol)
   Genes: Pc14g00740 or Pc21g10870
   Note: Reactions from A. niger to expand substrate specificity. The genes associated are acyl-transferases (or Fatty acid synthase beta subunit). Not sure they have hydrolase activity. Originally no genes in A. niger but in A. oryzae

63. [ACP]acetyltransferase, EC 2.3.1.38
   acyl-carrier protein + pentanoyl-CoA ⇌ CoA + pentanoyl-[acp]  (cytosol)
   Genes: Pc14g00740
   Note: manually reconstructed FA metabolism. Gene for FA synthase beta unit

64. acyl-ACP-hydrolase, EC 3.1.2.14
   H2O + pentanoyl-[acp] → acyl-carrier protein + valerate  (cytosol)
   Genes: Pc14g00740 or Pc21g10870
   Note: Reactions from A. niger to expand substrate specificity. The genes associated are acyl-transferases (or Fatty acid synthase beta subunit). Not sure they have hydrolase activity. Originally no genes in A. niger but in A. oryzae

65. [ACP]acetyltransferase, EC 2.3.1.38
   acyl-carrier protein + hexadecenoyl-CoA ⇌ CoA + hexadecenoyl-[acp]  (cytosol)
   Genes: Pc14g00740
   Evidence: PMID 1368054, 9421924, 17379148
   Note: manually reconstructed FA metabolism. Gene for FA synthase beta unit. Taken from A. niger to expand number of substrates. Not certain about reversibility

66. [ACP]acetyltransferase, EC 2.3.1.38
   acyl-carrier protein + hexadecadienoyl-CoA ⇌ CoA + hexadecadienoyl-[acp]  (cytosol)
   Genes: Pc14g00740
   Evidence: PMID 1368054, 9421924, 17379148
   Note: manually reconstructed FA metabolism. Gene for FA synthase beta unit. Taken from A. niger to expand number of substrates. Not certain about reversibility

67. acyl-ACP-hydrolase, EC 3.1.2.14
   H2O + hexadecadienoyl-[acp] → acyl-carrier protein + hexadecadienoate  (cytosol)
   Genes: Pc14g00740 or Pc21g10870
   Note: Reactions from A. niger to expand substrate specificity. The genes associated are acyl-transferases (or Fatty acid synthase beta subunit). Not sure they have hydrolase activity. Originally no genes in A. niger but in A. oryzae

68. [ACP]acetyltransferase, EC 2.3.1.38
   acyl-carrier protein + heptadecenoyl-CoA ⇌ CoA + heptadecenoyl-[acp]  (cytosol)
   Genes: Pc14g00740
   Evidence: PMID 1368054, 9421924, 17379148
   Note: manually reconstructed FA metabolism. Gene for FA synthase beta unit. Taken from A. niger to expand number of substrates. Not certain about reversibility

69. acyl-ACP-hydrolase, EC 3.1.2.14
   H2O + heptadecenoyl-[acp] → acyl-carrier protein + heptadecenoate  (cytosol)
   Genes: Pc14g00740 or Pc21g10870
   Note: Reactions from A. niger to expand substrate specificity. The genes associated are acyl-transferases (or Fatty acid synthase beta subunit). Not sure they have hydrolase activity. Originally no genes in A. niger but in A. oryzae

70. [ACP]acetyltransferase, EC 2.3.1.38
   acyl-carrier protein + octadecenoyl-CoA ⇌ CoA + octadecenoyl-[acp]  (cytosol)
   Genes: Pc14g00740
   Evidence: PMID 1368054, 9421924, 17379148
   Note: manually reconstructed FA metabolism. Gene for FA synthase beta unit. Taken from A. niger to expand number of substrates. Not certain about reversibility

71. acyl-ACP-hydrolase, EC 3.1.2.14
   H2O + octadecenoyl-[acp] → acyl-carrier protein + octadecenoate  (cytosol)
   Genes: Pc14g00740 or Pc21g10870
   Note: Reactions from A. niger to expand substrate specificity. The genes associated are acyl-transferases (or Fatty acid synthase beta subunit). Not sure they have hydrolase activity. Originally no genes in A. niger but in A. oryzae

72. [ACP]acetyltransferase, EC 2.3.1.38
   acyl-carrier protein + octadecadienoyl-CoA ⇌ CoA + octadecadienoyl-[acp]  (cytosol)
   Genes: Pc14g00740
   Evidence: PMID 1368054, 9421924, 17379148
   Note: manually reconstructed FA metabolism. Gene for FA synthase beta unit. Taken from A. niger to expand number of substrates. Not certain about reversibility

73. acyl-ACP-hydrolase, EC 3.1.2.14
   H2O + octadecadienoyl-[acp] → acyl-carrier protein + octadecadienoate  (cytosol)
   Genes: Pc14g00740 or Pc21g10870
   Note: Reactions from A. niger to expand substrate specificity. The genes associated are acyl-transferases (or Fatty acid synthase beta subunit). Not sure they have hydrolase activity. Originally no genes in A. niger but in A. oryzae

74. [ACP]acetyltransferase, EC 2.3.1.38
   acyl-carrier protein + octadecatrienoyl-CoA ⇌ CoA + octadecatrienoyl-[acp]  (cytosol)
   Genes: Pc14g00740
   Evidence: PMID 1368054, 9421924, 17379148
   Note: manually reconstructed FA metabolism. Gene for FA synthase beta unit. Taken from A. niger to expand number of substrates. Not certain about reversibility

75. acyl-ACP-hydrolase, EC 3.1.2.14
   H2O + octadecatrienoyl-[acp] → acyl-carrier protein + octadecatrienoate  (cytosol)
   Genes: Pc14g00740 or Pc21g10870
   Note: Reactions from A. niger to expand substrate specificity. The genes associated are acyl-transferases (or Fatty acid synthase beta subunit). Not sure they have hydrolase activity. Originally no genes in A. niger but in A. oryzae

76. [ACP]acetyltransferase, EC 2.3.1.38
   acyl-carrier protein + acyl-CoA ⇌ acyl-[acp] + CoA  (cytosol)
   Genes: Pc14g00740
   Evidence: PMID 1368054, 9421924, 17379148
   Note: manually reconstructed FA metabolism. Gene for FA synthase beta unit. Taken from A. niger to expand number of substrates. Not certain about reversibility

77. acyl-ACP-hydrolase
   acyl-[acp] + H2O → acyl-carrier protein + free fatty acids  (cytosol)
   Genes: Pc14g00740 or Pc21g10870
   Note: Reactions from A. niger to expand substrate specificity. The genes associated are acyl-transferases (or Fatty acid synthase beta subunit). Not sure they have hydrolase activity. Originally no genes in A. niger but in A. oryzae

78. long-chain-fatty-acid-CoA ligase, EC 6.2.1.3
   ATP + CoA + free fatty acids → acyl-CoA + AMP + diphosphate  (cytosol)
   Genes: Pc22g19950 or Pc21g09470 or Pc21g23730
   Evidence: PMID 1327953, 8476289, 19156454
   Note: there was an issue with acetyl/acyl-CoA in template model

79. long-chain-fatty-acid-CoA ligase, EC 6.2.1.3
   ATP + CoA + octadecatrienoate → AMP + diphosphate + octadecatrienoyl-CoA  (cytosol)
   Genes: Pc22g19950 or Pc21g09470 or Pc21g23730
   Evidence: PMID 1327953, 8476289, 19156454

80. long-chain-fatty-acid-CoA ligase, EC 6.2.1.3
   ATP + CoA + octadecadienoate → AMP + diphosphate + octadecadienoyl-CoA  (cytosol)
   Genes: Pc22g19950 or Pc21g09470 or Pc21g23730
   Evidence: PMID 1327953, 8476289, 19156454

81. long-chain-fatty-acid-CoA ligase, EC 6.2.1.3
   ATP + CoA + octadecenoate → AMP + diphosphate + octadecenoyl-CoA  (cytosol)
   Genes: Pc22g19950 or Pc21g09470 or Pc21g23730
   Evidence: PMID 1327953, 8476289, 19156454
   Note: expanded substrate specificity. Genes from A. oryzae, reactions from A. niger

82. long-chain-fatty-acid-CoA ligase, EC 6.2.1.3
   ATP + CoA + heptadecenoate → AMP + diphosphate + heptadecenoyl-CoA  (cytosol)
   Genes: Pc22g19950 or Pc21g09470 or Pc21g23730
   Evidence: PMID 1327953, 8476289, 19156454
   Note: expanded substrate specificity. Genes from A. oryzae, reactions from A. niger

83. long-chain-fatty-acid-CoA ligase, EC 6.2.1.3
   ATP + CoA + hexadecadienoate → AMP + diphosphate + hexadecadienoyl-CoA  (cytosol)
   Genes: Pc22g19950 or Pc21g09470 or Pc21g23730
   Evidence: PMID 1327953, 8476289, 19156454

84. long-chain-fatty-acid-CoA ligase, EC 6.2.1.3
   ATP + CoA + valerate → AMP + diphosphate + pentanoyl-CoA  (cytosol)
   Genes: Pc22g19950 or Pc21g09470 or Pc21g23730
   Evidence: PMID 1327953, 8476289, 19156454
   Note: manually reconstructed FA metabolism

85. carnitine O-acetyltransferase, EC 2.3.1.7
   carnitine + pentanoyl-CoA ⇌ CoA + pentanoylcarnitine  (cytosol)
   Genes: Pc13g13280
   Note: manually reconstructed FA metabolism

86. long-chain-fatty-acid-CoA ligase, EC 6.2.1.3
   ATP + CoA + icosanoate → AMP + diphosphate + icosanoyl-CoA  (cytosol)
   Genes: Pc22g19950 or Pc21g09470 or Pc21g23730
   Evidence: PMID 1327953, 8476289, 19156454
   Note: manually reconstructed FA metabolism

87. carnitine O-acetyltransferase, EC 2.3.1.7
   carnitine + icosanoyl-CoA ⇌ CoA + icosanoylcarnitine  (cytosol)
   Genes: Pc13g13280
   Note: manually reconstructed FA metabolism

88. long-chain-fatty-acid-CoA ligase, EC 6.2.1.3
   ATP + CoA + stearate → AMP + diphosphate + stearoyl-CoA  (cytosol)
   Genes: Pc22g19950 or Pc21g09470 or Pc21g23730
   Evidence: PMID 1327953, 8476289, 19156454
   Note: manually reconstructed FA metabolism

89. carnitine O-acetyltransferase, EC 2.3.1.7
   carnitine + stearoyl-CoA ⇌ CoA + stearoylcarnitine  (cytosol)
   Genes: Pc13g13280
   Note: manually reconstructed FA metabolism

90. long-chain-fatty-acid-CoA ligase, EC 6.2.1.3
   ATP + CoA + palmitate → AMP + diphosphate + palmitoyl-CoA  (cytosol)
   Genes: Pc22g19950 or Pc21g09470 or Pc21g23730
   Evidence: PMID 1327953, 8476289, 19156454
   Note: manually reconstructed FA metabolism

91. carnitine O-acetyltransferase, EC 2.3.1.7
   carnitine + palmitoyl-CoA ⇌ CoA + palmitoylcarnitine  (cytosol)
   Genes: Pc13g13280
   Note: manually reconstructed FA metabolism

92. long-chain-fatty-acid-CoA ligase, EC 6.2.1.3
   ATP + CoA + myristate → AMP + diphosphate + myristoyl-CoA  (cytosol)
   Genes: Pc22g19950 or Pc21g09470 or Pc21g23730
   Evidence: PMID 1327953, 8476289, 19156454
   Note: manually reconstructed FA metabolism

93. carnitine O-acetyltransferase, EC 2.3.1.7
   carnitine + myristoyl-CoA ⇌ CoA + myristoylcarnitine  (cytosol)
   Genes: Pc13g13280
   Note: manually reconstructed FA metabolism

94. long-chain-fatty-acid-CoA ligase, EC 6.2.1.3
   ATP + CoA + laurate → AMP + diphosphate + lauroyl-CoA  (cytosol)
   Genes: Pc22g19950 or Pc21g09470 or Pc21g23730
   Evidence: PMID 1327953, 8476289, 19156454
   Note: manually reconstructed FA metabolism

95. carnitine O-acetyltransferase, EC 2.3.1.7
   carnitine + lauroyl-CoA ⇌ CoA + lauroylcarnitine  (cytosol)
   Genes: Pc13g13280
   Note: manually reconstructed FA metabolism

96. long-chain-fatty-acid-CoA ligase, EC 6.2.1.3
   ATP + CoA + decanoate → AMP + decanoyl-CoA + diphosphate  (cytosol)
   Genes: Pc22g19950 or Pc21g09470 or Pc21g23730
   Evidence: PMID 1327953, 8476289, 19156454
   Note: manually reconstructed FA metabolism

97. carnitine O-acetyltransferase, EC 2.3.1.7
   carnitine + decanoyl-CoA ⇌ CoA + decanoylcarnitine  (cytosol)
   Genes: Pc13g13280
   Note: manually reconstructed FA metabolism

98. long-chain-fatty-acid-CoA ligase, EC 6.2.1.3
   ATP + CoA + octanoate → AMP + diphosphate + octanoyl-CoA  (cytosol)
   Genes: Pc22g19950 or Pc21g09470 or Pc21g23730
   Evidence: PMID 1327953, 8476289, 19156454
   Note: manually reconstructed FA metabolism

99. carnitine O-acetyltransferase, EC 2.3.1.7
   carnitine + octanoyl-CoA ⇌ CoA + octanoylcarnitine  (cytosol)
   Genes: Pc13g13280
   Note: manually reconstructed FA metabolism

100. long-chain-fatty-acid-CoA ligase, EC 6.2.1.3
   ATP + CoA + hexanoate → AMP + diphosphate + hexanoyl-CoA  (cytosol)
   Genes: Pc22g19950 or Pc21g09470 or Pc21g23730
   Evidence: PMID 1327953, 8476289, 19156454
   Note: manually reconstructed FA metabolism

101. carnitine O-acetyltransferase, EC 2.3.1.7
   carnitine + hexanoyl-CoA ⇌ CoA + hexanoylcarnitine  (cytosol)
   Genes: Pc13g13280
   Note: manually reconstructed FA metabolism

102. long-chain-fatty-acid-CoA ligase, EC 6.2.1.3
   ATP + CoA + heptadecanoate → AMP + diphosphate + heptadecanoyl-CoA  (cytosol)
   Genes: Pc22g19950 or Pc21g09470 or Pc21g23730
   Evidence: PMID 1327953, 8476289, 19156454
   Note: manually reconstructed FA metabolism

103. carnitine O-acetyltransferase, EC 2.3.1.7
   carnitine + heptadecanoyl-CoA ⇌ CoA + heptadecanoylcarnitine  (cytosol)
   Genes: Pc13g13280
   Note: manually reconstructed FA metabolism

104. long-chain-fatty-acid-CoA ligase, EC 6.2.1.3
   ATP + CoA + pentadecanoate → AMP + diphosphate + pentadecanoyl-CoA  (cytosol)
   Genes: Pc22g19950 or Pc21g09470 or Pc21g23730
   Evidence: PMID 1327953, 8476289, 19156454
   Note: manually reconstructed FA metabolism

105. carnitine O-acetyltransferase, EC 2.3.1.7
   carnitine + pentadecanoyl-CoA ⇌ CoA + pentadecanoylcarnitine  (cytosol)
   Genes: Pc13g13280
   Note: manually reconstructed FA metabolism

106. long-chain-fatty-acid-CoA ligase, EC 6.2.1.3
   ATP + CoA + tridecanoate → AMP + diphosphate + tridecanoyl-CoA  (cytosol)
   Genes: Pc22g19950 or Pc21g09470 or Pc21g23730
   Evidence: PMID 1327953, 8476289, 19156454
   Note: manually reconstructed FA metabolism

107. carnitine O-acetyltransferase, EC 2.3.1.7
   carnitine + tridecanoyl-CoA ⇌ CoA + tridecanoylcarnitine  (cytosol)
   Genes: Pc13g13280
   Note: manually reconstructed FA metabolism

108. long-chain-fatty-acid-CoA ligase, EC 6.2.1.3
   ATP + CoA + undecanoate → AMP + diphosphate + undecanoyl-CoA  (cytosol)
   Genes: Pc22g19950 or Pc21g09470 or Pc21g23730
   Evidence: PMID 1327953, 8476289, 19156454
   Note: manually reconstructed FA metabolism

109. carnitine O-acetyltransferase, EC 2.3.1.7
   carnitine + undecanoyl-CoA ⇌ CoA + undecanoylcarnitine  (cytosol)
   Genes: Pc13g13280
   Note: manually reconstructed FA metabolism

110. long-chain-fatty-acid-CoA ligase, EC 6.2.1.3
   ATP + CoA + nonanoate → AMP + diphosphate + nonanoyl-CoA  (cytosol)
   Genes: Pc22g19950 or Pc21g09470 or Pc21g23730
   Evidence: PMID 1327953, 8476289, 19156454
   Note: manually reconstructed FA metabolism

111. carnitine O-acetyltransferase, EC 2.3.1.7
   carnitine + nonanoyl-CoA ⇌ CoA + nonanoylcarnitine  (cytosol)
   Genes: Pc13g13280
   Note: manually reconstructed FA metabolism

112. long-chain-fatty-acid-CoA ligase, EC 6.2.1.3
   ATP + CoA + heptanoate → AMP + diphosphate + heptanoyl-CoA  (cytosol)
   Genes: Pc22g19950 or Pc21g09470 or Pc21g23730
   Evidence: PMID 1327953, 8476289, 19156454
   Note: manually reconstructed FA metabolism

113. carnitine O-acetyltransferase, EC 2.3.1.7
   carnitine + heptanoyl-CoA ⇌ CoA + heptanoylcarnitine  (cytosol)
   Genes: Pc13g13280
   Note: manually reconstructed FA metabolism

114. long-chain-fatty-acid-CoA ligase, EC 6.2.1.3
   ATP + butyrate + CoA → AMP + butyryl-CoA + diphosphate  (cytosol)
   Genes: Pc22g19950 or Pc21g09470 or Pc21g23730
   Evidence: PMID 1327953, 8476289, 19156454
   Note: manually reconstructed FA metabolism

115. carnitine O-acetyltransferase, EC 2.3.1.7
   butyryl-CoA + carnitine ⇌ butyrylcarnitine + CoA  (cytosol)
   Genes: Pc13g13280
   Note: manually reconstructed FA metabolism

116. long-chain-fatty-acid-CoA ligase, EC 6.2.1.3
   ATP + CoA + hexadecenoate → AMP + diphosphate + hexadecenoyl-CoA  (cytosol)
   Genes: Pc22g19950 or Pc21g09470 or Pc21g23730
   Evidence: PMID 1327953, 8476289, 19156454

Subsystem: Fatty acid transfer reactions